One subsystem of AGORA2 Cronobacter sakazakii 680, a genome-scale metabolic model of Cronobacter sakazakii 680, version 2.01: 29 reactions and 29 genes.

reaction | equation | compartment | EC | gene rule | PMID
(R)-2,3-Dihydroxy-3-methylpentanoate:NADP+ oxidoreductase | (R)-2,3-Dihydroxy-3-methylpentanoate + NADP+ <-> (R)-3-Hydroxy-3-methyl-2-oxopentanoate + H+ + NADPH | cytosol | 1.1.1.86 | (ilvC [WP_004387272.1] or BN126_RS11800) or (ilvC [WP_004387272.1] or BN126_RS11800) | -
(S)-2-Aceto-2-hydroxybutanoate isomerase | (S)-2-Aceto-2-hydroxybutanoate <-> (R)-3-Hydroxy-3-methyl-2-oxopentanoate | cytosol | 1.1.1.86, 5.4.99.3 | (ilvC [WP_004387272.1] or BN126_RS11800) or (ilvC [WP_004387272.1] or BN126_RS11800) | -
acyl-CoA dehydrogenase (Isobutiryl-CoA) | 2 isobutyryl-CoA(4-) + O2 -> 2 2-Methylprop-2-enoyl-CoA + 2 H2O | cytosol | 1.3.8.1 | WP_007887887.1 or BN126_RS16875 | -
(2S)-alpha-Leucine 2,3-aminomutase | L-leucine <-> (3R)-beta-Leucine | cytosol | - | BN126_RS02190 | -
dihydroxy-acid dehydratase (2,3-dihydroxy-3-methylbutanoate) | (R)-2,3-Dihydroxy-3-methylbutanoate -> 3-methyl-2-oxobutanoate + H2O | cytosol | 4.2.1.9 | BN126_RS11790 or ilvD [WP_007892212.1] | -
Valine Transaminase | 2-Oxoglutarate + L-valine <-> 3-methyl-2-oxobutanoate + L-glutamate | cytosol | 2.6.1.42, 2.6.1.6 | BN126_RS11785 | -
Valine-pyruvate aminotransferase, reversible | Pyruvate + L-valine <-> 3-methyl-2-oxobutanoate + L-alanine | cytosol | 2.6.1.66 | BN126_RS08460 | -
Isoleucine Transaminase | 2-Oxoglutarate + L-isoleucine <-> 3-methyl-2-oxopentanoate + L-glutamate | cytosol | 2.6.1.42 | BN126_RS11785 | -
2-oxoisovalerate dehydrogenase (acylating; 3-methyl-2-oxopentanoate) | 3-methyl-2-oxopentanoate + CoA + NAD+ -> 2-methylbutanoyl-CoA(4-) + CO2 + NADH | cytosol | 1.2.1.25 | - | -
(S)-2-methylbutanoyl-CoA:oxygen 2,3-oxidoreductase | 2 2-methylbutanoyl-CoA(4-) + O2 -> 2 2-methylcrotonoyl-CoA(4-) + 2 H2O | cytosol | 1.3.8.1 | WP_007887887.1 or BN126_RS16875 | -
Leucine Transaminase | 2-Oxoglutarate + L-leucine <-> 4-methyl-2-oxopentanoate + L-glutamate | cytosol | 2.6.1.42, 2.6.1.6, 2.6.1.67 | BN126_RS11785 | -
2-oxoisovalerate dehydrogenase (acylating; 4-methyl-2-oxopentaoate) | 4-methyl-2-oxopentanoate + CoA + NAD+ <-> CO2 + Isovaleryl-CoA + NADH | cytosol | 1.2.1.25 | - | -
3-Methylbutanoyl-CoA:(acceptor) 2,3-oxidoreductase | FAD + Isovaleryl-CoA <-> 3-methylbut-2-enoyl-CoA(4-) + FADH2 | cytosol | 1.3.8.4 | CsakCS931_RS18775 [WP_007887461.1] | -
Dihydroxy-acid dehydratase (2,3-dihydroxy-3-methylpentanoate) | (R)-2,3-Dihydroxy-3-methylpentanoate -> 3-methyl-2-oxopentanoate + H2O | cytosol | 4.2.1.9 | ilvD [WP_007892212.1] or BN126_RS11790 | -
3 hydroxyisobutyrate dehydrogenase | 3-hydroxy-2-methylpropanoate + NAD+ -> 2-methyl-3-oxopropanoate + H+ + NADH | cytosol | 1.1.1.31 | WP_071601443.1 or BN126_RS12915 | -
(2R,3S)-3-methylmalate:NAD+ oxidoreductase | D-erythro-3-Methylmalate + NAD+ -> 2-Oxobutanoate + CO2 + NADH | cytosol | - | WP_007895927.1 or BN126_RS08080 | -
(S)-2-Aceto-2-hydroxybutanoate pyruvate-lyase (carboxylating) | 2-Oxobutanoate + Hydroxy ethyl Thiamin diphosphate <-> (S)-2-Aceto-2-hydroxybutanoate + Thiamine diphosphate | cytosol | 2.2.1.6 | BN126_RS11780 and (BN126_RS11775 or BN126_RS10945) | -
pyruvatethiamin diphosphate acetaldehydetransferase | H+ + Pyruvate + Thiamine diphosphate -> CO2 + Hydroxy ethyl Thiamin diphosphate | cytosol | 2.2.1.6 | (BN126_RS10725 or CsakCS931_RS01575 [WP_007893457.1]) or (BN126_RS11780 and (BN126_RS10945 or BN126_RS11775)) or BN126_RS06720 or (BN126_RS10725 or CsakCS931_RS01575 [WP_007893457.1]) | -
2-Acetolactate pyruvate-lyase (carboxylating) | (S)-2-Acetolactate + Thiamine diphosphate <-> Hydroxy ethyl Thiamin diphosphate + Pyruvate | cytosol | 2.2.1.6 | BN126_RS11780 and (BN126_RS10945 or BN126_RS11775) | -
Lipoamide synthase | S-Acetyldihydrolipoamide + Thiamine diphosphate -> Hydroxy ethyl Thiamin diphosphate + lipoamide | cytosol | 1.2.4.1 | BN126_RS06720 | -
3-isopropylmalate dehydrogenase (EC 1.1.1.85) | 3-Carboxy-2-hydroxy-4-methylpentanoate + NAD+ <-> 3-Carboxy-4-methyl-2-oxopentanoate + H+ + NADH | cytosol | 1.1.1.85 | (WP_007895927.1 or BN126_RS08080) or (WP_007895927.1 or BN126_RS08080) | -
2-Oxo-4-methyl-3-carboxypentanoate decarboxylation | 3-Carboxy-4-methyl-2-oxopentanoate + H+ -> 4-methyl-2-oxopentanoate + CO2 | cytosol | 1.1.1.85 | BN126_RS08080 or WP_007895927.1 | -
3-isopropylmalate dehydratase | 3-Carboxy-2-hydroxy-4-methylpentanoate <-> 2-Isopropylmaleate + H2O | cytosol | 4.2.1.33 | (leuD [WP_007895930.1] or BN126_RS08070) or (BN126_RS08075 or leuC [WP_007783795.1]) or ((leuC [WP_007783795.1] or BN126_RS08075) and (BN126_RS08070 or leuD [WP_007895930.1])) | -
2-isopropylmalate hydratase | 2-Isopropylmaleate + H2O <-> 3-Carboxy-3-hydroxy-4-methylpentanoate | cytosol | 4.2.1.33 | (leuD [WP_007895930.1] or BN126_RS08070) or (leuC [WP_007783795.1] or BN126_RS08075) or ((leuD [WP_007895930.1] or BN126_RS08070) and (BN126_RS08075 or leuC [WP_007783795.1])) | -
ketol-acid reductoisomerase (2,3-dihydroxy-3-methylbutanoate) | (R)-2,3-Dihydroxy-3-methylbutanoate + NADP+ <-> (S)-2-Acetolactate + H+ + NADPH | cytosol | 1.1.1.86 | (BN126_RS11800 or ilvC [WP_004387272.1]) or (BN126_RS11800 or ilvC [WP_004387272.1]) | -
(S)-2-Acetolactate isomerase | (S)-2-Acetolactate <-> 2-Oxo-3-hydroxyisovalerate | cytosol | 5.4.99.3, 1.1.1.86 | ilvC [WP_004387272.1] or BN126_RS11800 | -
ketol-acid reductoisomerase (2,3-dihydroxy-3-methylbutanoate) | (R)-2,3-Dihydroxy-3-methylbutanoate + NADP+ <-> 2-Oxo-3-hydroxyisovalerate + H+ + NADPH | cytosol | 1.1.1.86 | (ilvC [WP_004387272.1] or BN126_RS11800) or (ilvC [WP_004387272.1] or BN126_RS11800) | -
2-Methylacetyl-CoA thiolase | 2-methylacetoacetyl-CoA(4-) + CoA -> Acetyl-CoA + Propanoyl-CoA | cytosol | 2.3.1.16 | fadA [WP_007891420.1] or BN126_RS12920 or BN126_RS04540 or fadI [WP_007899358.1] | -
(2R,3S)-2-methylmalyl-CoA hydro-lyase (2-methylfumaryl-CoA-forming) | L-erythro-3-Methylmalyl-CoA <-> H2O + H+ + Mesaconyl-CoA | cytosol | - | BN126_RS12915 or CsakCS931_RS05125 [WP_004386707.1] | -

Genes: ilvC, BN126_RS11800, BN126_RS11780, BN126_RS11775, BN126_RS10945, BN126_RS10725, CsakCS931_RS01575, BN126_RS06720, WP_007887887.1, BN126_RS16875, CsakCS931_RS18775, BN126_RS02190, BN126_RS11790, ilvD, WP_071601443.1, BN126_RS12915, BN126_RS11785, WP_007895927.1, BN126_RS08080, leuD, BN126_RS08070, BN126_RS08075, leuC, fadA, BN126_RS12920, BN126_RS04540, fadI, CsakCS931_RS05125, BN126_RS08460

Subsystem: Valine, leucine, and isoleucine metabolism